One subsystem of 203275.8 (emmamglass/PATHGENN), a genome-scale metabolic model of Tannerella forsythia 92A2: 15 reactions and 23 genes.
The model file names no subsystems; reactions are grouped by the subsystem or pathway that their identifiers have in BiGG, VMH, KEGG or MetaCyc, so a group may be only a fragment of its pathway.
Identifiers like pcay:FRD00_24375 are KEGG genes, often of other species, which seem to stand in for this genome's matching genes.

- D-Allose 6-phosphate <-> Allulose 6-phosphate in the cytosol. D-Allose-6-Phosphate Aldose-Ketose-Isomerase (EC 5.3.1.-), encoded by pcay:FRD00_24375 or tfo:BFO_0411.
- alpha-L-Rhamnose <-> L-Rhamnulose in the cytosol. L-Rhamnose ketol-isomerase (EC 5.3.1.14), encoded by tfo:BFO_0216.
- ATP + L-Rhamnulose <-> ADP + H+ + L-Rhamnulose 1-phosphate in the cytosol. ATP:L-rhamnulose 1-phosphotransferase (EC 2.7.1.5), encoded by tfo:BFO_0217.
- L-Rhamnulose 1-phosphate <-> L-Lactaldehyde + Glycerone-phosphate in the cytosol. L-Rhamnulose-1-phosphate lactaldehyde-lyase (EC 4.1.2.19), encoded by tfo:BFO_0214.
- D-fructose-1-phosphate <-> D-Glyceraldehyde + Glycerone-phosphate in the cytosol. D-Fructose 1-phosphate D-glyceraldehyde-3-phosphate-lyase (EC 4.1.2.13), encoded by tfo:BFO_3329.
- ALPHA-D-GLUCOSE <-> D-Fructose in the cytosol. alpha-D-Glucose aldose-ketose-isomerase (EC 5.3.1.5), encoded by tfo:BFO_2807.
- D-Fructose + ATP <-> 6-O-phosphonato-beta-D-fructofuranose + ADP + H+ in the cytosol. ATP:D-fructose 6-phosphotransferase (EC 2.7.1.1, 2.7.1.4), encoded by bme:BMEI1779 or tfo:BFO_1036 or bzg:C4H11_04880.
- PPi + 6-O-phosphonato-beta-D-fructofuranose <-> 1,6-di-O-phosphonato-beta-D-fructofuranose + Phosphate + H+ in the cytosol. Diphosphate:Beta-D-Fructose-6-Phosphate 1-Phosphotransferase (EC 2.7.1.90), encoded by tfo:BFO_1095 or tfo:BFO_0230.
- D-mannose-6-phosphate <-> 6-O-phosphonato-beta-D-fructofuranose in the cytosol. D-mannose-6-phosphate aldose-ketose-isomerase (EC 5.3.1.8), encoded by boo:E2K80_17080 or tfo:BFO_0973 or tfo:BFO_0815.
- Levan + H2O <-> D-Fructose in the cytosol. beta-D-Fructan fructohydrolase (EC 3.2.1.80), encoded by marf:CJ739_2575.
- D-Mannose1-phosphate + GTP -> PPi + GDP-mannose in the cytosol. Mannose-1-Phosphate Guanylyltransferase (EC 2.7.7.13), encoded by pbt:ING2E5B_2382 or tfo:BFO_2944 or boo:E2K80_17080 or tte:TTE0065.
- GDP-mannose -> GDP-4-dehydro-D-rhamnose + H2O in the cytosol. GDP-D-mannose 4,6-dehydratase (EC 4.2.1.47), encoded by tfo:BFO_3084.
- NADPH + H+ + GDP-4-dehydro-D-rhamnose <-> GDP-L-fucose + NADP in the cytosol. GDP-L-fucose synthase (EC 1.1.1.271), encoded by tfo:BFO_3081.
- D-Mannose1-phosphate <-> D-mannose-6-phosphate in the cytosol. D-Mannose 6-phosphate 1,6-phosphomutase (EC 5.4.2.8), encoded by tfo:BFO_1882.
- L-Fucose <-> L-Fuculose in the cytosol. L-Fucose Aldose-Ketose-Isomerase (EC 5.3.1.25, 5.3.1.3), encoded by tfo:BFO_0306.

Genes: tfo:BFO_0217, bme:BMEI1779, tfo:BFO_1036, bzg:C4H11_04880, pcay:FRD00_24375, tfo:BFO_0411, tfo:BFO_0216, tfo:BFO_1095, tfo:BFO_0230, tfo:BFO_2807, tfo:BFO_3084, pbt:ING2E5B_2382, tfo:BFO_2944, boo:E2K80_17080, tte:TTE0065, marf:CJ739_2575, tfo:BFO_1882, tfo:BFO_3081, tfo:BFO_0973, tfo:BFO_0815, tfo:BFO_0306, tfo:BFO_0214, tfo:BFO_3329

Subsystem: Fructose and mannose metabolism